Nicotinate and nicotinamide metabolism - Thermosynechococcus sp. CL-1
KEGG pathway thec00760
Organism: Thermosynechococcus sp. CL-1 (Prokaryotes > Bacteria > Cyanobacteriota > Thermosynechococcus)
Projected from a reference pathway through KEGG orthologs, so not all of it need apply to this organism.
Only part of this genome's gene assignments is listed here.
Class: Metabolism > Metabolism of cofactors and vitamins

## Reactions
* L-Aspartate => Iminoaspartate. L-Aspartate + Oxygen <=> Iminoaspartate + Hydrogen peroxide (R00481, EC 1.4.3.16). Catalysed by L-aspartate oxidase: nadB (FFX45_09415).
* Iminoaspartate => Quinolinate. Quinolinate + 2 H2O + Orthophosphate <=> Iminoaspartate + Glycerone phosphate (R04292, EC 2.5.1.72). Catalysed by quinolinate synthase: nadA (FFX45_11260).
* Nicotinate D-ribonucleotide => Nicotinate D-ribonucleoside. Nicotinate D-ribonucleotide + H2O <=> Nicotinate D-ribonucleoside + Orthophosphate (R03346, EC 3.1.3.5). Catalysed by 5'/3'-nucleotidase: surE (FFX45_07440).
* Nicotinamide D-ribonucleotide => Nicotinamide-beta-riboside. Nicotinamide D-ribonucleotide + H2O <=> Nicotinamide-beta-riboside + Orthophosphate (R02323, EC 3.1.3.5). Catalysed by 5'/3'-nucleotidase: surE.
